BPE_RA3 (Devlin-Moyer/macaw): Drug metabolism - cytochrome P450
Organism: an organism or community that the file does not name
6 reactions and 6 genes.

- NADH + H+ + Aldophosphamide → NAD+ + Alcophosphamide in the system. alcophosphamide:NAD+ oxidoreductase (EC 1.1.1.1), encoded by BP3751 or BP2864 or BP0777 or BP3708 or BP2601.
- NAD+ + 2-Phenyl-1,3-propanediol monocarbamate → NADH + H+ + 3-Carbamoyl-2-phenylpropionaldehyde in the system. 2-phenyl-1,3-propanediol monocarbamate:NAD+ oxidoreductase (EC 1.1.1.1), encoded by BP3751 or BP2864 or BP0777 or BP3708 or BP2601.
- NAD+ + 4-Hydroxy-5-phenyltetrahydro-1,3-oxazin-2-one → NADH + H+ + 5-Phenyl-1,3-oxazinane-2,4-dione in the system. 4-hydroxy-5-phenyltetrahydro-1,3-oxazin-2-one:NAD+ oxidoreductase (EC 1.1.1.1), encoded by BP3751 or BP2864 or BP0777 or BP3708 or BP2601.
- H2O + Oxygen + Citalopram → Hydrogen peroxide + Dimethylamine + Citalopram aldehyde in the system. Citalopram:oxygen oxidoreductase(deaminating)(flavin-containing) (EC 1.4.3.4), encoded by BP2602.
- H2O + Oxygen + Demethylcitalopram → Hydrogen peroxide + Methylamine + Citalopram aldehyde in the system. Demethylcitalopram:oxygen oxidoreductase(deaminating)(flavin-containing) (EC 1.4.3.4), encoded by BP2602.
- H2O + Oxygen + Didemethylcitalopram → Ammonia + Hydrogen peroxide + Citalopram aldehyde in the system. didemethylcitalopram:oxygen oxidoreductase(deaminating)(flavin-containing) (EC 1.4.3.4), encoded by BP2602.